Pentose and glucuronate interconversions in Homo sapiens
Subsystem of m2GEM (ssbio/Alveolar-Macrophage), a genome-scale metabolic model of Homo sapiens. It holds 13 reactions and 13 genes.

reaction | equation | compartment | EC | gene rule | PMID
MAR04592: xylitol:NADP+ oxidoreductase | D-xylose + H+ + NADPH <-> NADP+ + xylitol | cytosol | 1.1.1.21 | AKR1B1 or AKR1B10 | -
MAR04591: xylitol:NAD oxidoreductase | NAD+ + xylitol -> H+ + L-xylulose + NADH | cytosol | 1.1.1.15 | PECR or MECR | 13373783
MAR04590: Xylitol:NADP+ 4-oxidoreductase (L-xylulose-forming) | H+ + L-xylulose + NADPH -> NADP+ + xylitol | cytosol | 1.1.1.10 | DCXR | 28341, 4397414, 6821187
MAR04593: xylitol:NAD+ 2-oxidoreductase (D-xylulose-forming) | NAD+ + xylitol -> D-xylulose + H+ + NADH | cytosol | 1.1.1.9 | SORD | -
MAR04595: ATP:D-xylulose 5-phosphotransferase | ADP + D-xylulose-5-phosphate + H+ <-> ATP + D-xylulose | cytosol | 2.7.1.17 | XYLB | -
MAR08342: L-arabinitol:NAD+ 4-oxidoreductase (L-xylulose-forming) | H+ + L-xylulose + NADH <-> L-arabitol + NAD+ | cytosol | - | - | -
MAR08341: L-Arabitol:NADP+ 1-oxidoreductase | H+ + L-arabinose + NADPH -> L-arabitol + NADP+ | cytosol | 1.1.1.21, 1.1.1.2 | AKR7A2 or AKR1B1 or AKR1A1 | -
MAR08344: L-gulonate:NADP+ 6-oxidoreductase | glucuronate + H+ + NADPH <-> L-gulonate + NADP+ | endoplasmic reticulum | - | AKR1A1 | -
MAR08352: L-Gulonate:NAD+ 3-oxidoreductase | 3-dehydro-L-gulonate + H+ + NADH <-> L-gulonate + NAD+ | cytosol | - | CRYL1 | -
MAR06537: L-gulonate:NADP+ 6-oxidoreductase | glucuronate + H+ + NADPH <-> L-gulonate + NADP+ | cytosol | 1.1.1.2 | AKR1A1 | 1748675
MAR08726: ATP:D-ribulose 5-phosphotransferase | ATP + D-ribulose -> ADP + H+ + ribulose-5-phosphate | cytosol | - | RBKS | -
MAR08727 | H2O + UDP-glucuronate -> D-glucuronate 1-phosphate + 2 H+ + UMP | cytosol | 2.4.1.117 | ALG5 | -
MAR08729: UDP-glucuronate glucuronohydrolase | H2O + UDP-glucuronate -> glucuronate + H+ + UDP | cytosol | 4.1.1.35 | UXS1 | -

Genes: DCXR, PECR, MECR, AKR1B1, AKR1B10, SORD, XYLB, AKR7A2, AKR1A1, CRYL1, RBKS, ALG5, UXS1